One subsystem of Path2Models BMID000000142509, a genome-scale metabolic model of Naumovozyma castellii (strain ATCC 76901 / CBS 4309 / NBRC 1992 / NRRL Y-12630): 1 reaction and 3 genes.
The model assigns no subsystems; reactions are grouped by the KEGG pathway of their KEGG reaction, so a group may be only a fragment of its pathway. Arrows are two-way because the pipeline did not curate directions.

reaction | equation | compartment | EC | gene rule | PMID
ATP:D-glucose 6-phosphotransferase | H(+) + beta-D-glucose 6-phosphate(2-) + ADP <-> ATP + D-glucopyranose | intracellular | 2.7.1.1, 2.7.1.2 | NCAS_0B08930 or NCAS_0E00180 or NCAS_0F04080 | -

Subsystem: Butirosin and neomycin biosynthesis